Porphyrin metabolism - Micavibrio aeruginosavorus EPB
KEGG pathway man00860
Organism: Micavibrio aeruginosavorus EPB (Prokaryotes > Bacteria > Bdellovibrionota > Micavibrio)
Genes are placed on KEGG's reference pathway by orthology. The organism may not use every step.
Only part of this genome's gene assignments is listed here.
Class: Metabolism > Metabolism of cofactors and vitamins

Heme biosynthesis, plants and bacteria, glutamate => heme (module M00121, partly present)
1. L-Glutamate => L-Glutamyl-tRNA(Glu). Reaction R05578.
2. L-Glutamyl-tRNA(Glu) => (S)-4-Amino-5-oxopentanoate. Reaction R04109.
3. (S)-4-Amino-5-oxopentanoate => 5-Aminolevulinate. Reaction R02272.
4. 5-Aminolevulinate => Porphobilinogen. Reaction R00036.
5. Porphobilinogen => Hydroxymethylbilane. 4 Porphobilinogen + H2O <=> Hydroxymethylbilane + 4 Ammonia (R00084, EC 2.5.1.61). Catalysed by hydroxymethylbilane synthase: A11S_417.
6. Hydroxymethylbilane => Uroporphyrinogen III. Hydroxymethylbilane <=> Uroporphyrinogen III + H2O (R03165, EC 4.2.1.75). Catalysed by uroporphyrinogen-III synthase: A11S_418.
7. Uroporphyrinogen III => Coproporphyrinogen III. Uroporphyrinogen III <=> Coproporphyrinogen III + 4 CO2 (R03197, EC 4.1.1.37). Catalysed by uroporphyrinogen decarboxylase: A11S_1.
8. Coproporphyrinogen III => Protoporphyrinogen IX. Coproporphyrinogen III + Oxygen <=> Protoporphyrinogen IX + 2 CO2 + 2 H2O (R03220, EC 1.3.3.3). Catalysed by coproporphyrinogen III oxidase: A11S_1598. Alternatively: Coproporphyrinogen III + 2 S-Adenosyl-L-methionine <=> Protoporphyrinogen IX + 2 CO2 + 2 L-Methionine + 2 5'-Deoxyadenosine (R06895, EC 1.3.98.3). Catalysed by oxygen-independent coproporphyrinogen III oxidase: A11S_834.
9. Protoporphyrinogen IX => Protoporphyrin. Protoporphyrinogen IX + 3 Acceptor <=> Protoporphyrin + 3 Reduced acceptor (R12605, EC 1.3.99.-). Catalysed by protoporphyrinogen IX oxidase: A11S_3.
10. Protoporphyrin => Heme. Protoporphyrin + Fe2+ <=> Heme + 2 H+ (R00310, EC 4.98.1.1). Catalysed by protoporphyrin/coproporphyrin ferrochelatase: A11S_2.

Further reactions
* Hydrogenobyrinate a,c diamide => Cob(II)yrinate a,c diamide. Hydrogenobyrinate a,c diamide + Cobalt ion + ATP + H2O <=> Cob(II)yrinate a,c diamide + Orthophosphate + ADP + H+ (R05227, EC 6.6.1.2). Catalysed by cobaltochelatase CobS: A11S_1406; cobaltochelatase CobT: A11S_1408.
* Adenosyl cobyrinate hexaamide => Adenosyl cobinamide. ATP + Adenosyl cobyrinate hexaamide + (R)-1-Aminopropan-2-ol <=> ADP + Orthophosphate + Adenosyl cobinamide (R07302, EC 6.3.1.10). Catalysed by adenosylcobinamide-phosphate synthase: A11S_1027.
* Adenosyl cobyrinate hexaamide => Adenosyl cobinamide phosphate. Adenosyl cobyrinate hexaamide + D-1-Aminopropan-2-ol O-phosphate + ATP <=> Adenosyl cobinamide phosphate + ADP + Orthophosphate (R06529, EC 6.3.1.10). Catalysed by adenosylcobinamide-phosphate synthase: A11S_1027.
* Coproporphyrin III => Fe-coproporphyrin III. Fe-coproporphyrin III + 2 H+ <=> Coproporphyrin III + Fe2+ (R11329, EC 4.99.1.9). Catalysed by protoporphyrin/coproporphyrin ferrochelatase: A11S_2.
* Glycine => 5-Aminolevulinate. Succinyl-CoA + Glycine <=> 5-Aminolevulinate + CoA + CO2 (R00830, EC 2.3.1.37). Catalysed by 5-aminolevulinate synthase: A11S_699.
* Uroporphyrinogen I => Coproporphyrinogen I. Uroporphyrinogen I <=> Coproporphyrinogen I + 4 CO2 (R04972, EC 4.1.1.37). Catalysed by uroporphyrinogen decarboxylase: A11S_1.
* Heme => Heme O. Heme + H2O + trans,trans-Farnesyl diphosphate <=> Heme O + Diphosphate (R07411, EC 2.5.1.141). Catalysed by heme o synthase: A11S_242.
* Heme O => Heme A. Heme O + H2O + 2 Acceptor <=> Heme A + 2 Reduced acceptor (R07412, EC 1.17.99.9). Catalysed by heme a synthase: A11S_346.
